De Novo Triacylglycerol Biosynthesis TG(18:1(11Z)/18:2(9Z,12Z)/20:4(5Z,8Z,11Z,14Z)) (SMP0021929, PW022804)

Organism: Homo sapiens
Category: Metabolite Pathway / Metabolic

Summary
A triglyceride (TG, triacylglycerol, TAG, or triacylglyceride) is an ester derived from glycerol and three fatty acids. Triglycerides are the main constituents of body fat in humans and other animals, as well as vegetable fat. They are also present in the blood to enable the bidirectional transference of adipose fat and blood glucose from the liver, and are a major component of human skin oils. (Wikipedia) De novo biosynthesis of triglycerides is also known as the phosphatidic acid pathway, and it is mainly associated with the liver and adipose tissue. All membrane-localized enzymes are coloured dark green in the image. First, dihydroxyacetone phosphate (or glycerone phosphate) from glycolysis is used by the cytosolic enzyme glycerol-3-phosphate dehydrogenase [NAD(+)] to synthesize sn-glycerol 3-phosphate. Second, the mitochondrial outer membrane enzyme glycerol-3-phosphate acyltransferase esterifies an acyl-group to the sn-1 position of sn-glycerol 3-phosphate to form 1-acyl-sn-glycerol 3-phosphate (lysophosphatidic acid or LPA). The next three steps are localized to the endoplasmic reticulum membrane. The enzyme 1-acyl-sn-glycerol-3-phosphate acyltransferase converts LPA into phosphatidic acid (1,2-diacyl-sn-glycerol 3-phosphate) by esterifying an acyl-group to the sn-2 position of the glycerol backbone. Next, magnesium-dependent phosphatidate phosphatase catalyzes the conversion of phosphatidic acid into diacylglycerol. Last, the enzyme diacylglycerol O-acyltransferase synthesizes triacylglycerol from diacylglycerol and a fatty acyl-CoA.

Proteins
Glycerol-3-phosphate acyltransferase 1, mitochondrial (GPAM, Q9HCL2); Glycerol-3-phosphate dehydrogenase [NAD(+)], cytoplasmic (GPD1, P21695); 1-acyl-sn-glycerol-3-phosphate acyltransferase alpha (AGPAT1, Q99943); Diacylglycerol O-acyltransferase 1 (DGAT1, O75907); Phosphatidate phosphatase LPIN1 (LPIN1, Q14693)

Metabolites
Arachidonyl-CoA; Coenzyme A; DG(18:1(11Z)/18:2(9Z,12Z)/0:0); Dihydroxyacetone phosphate; Glycerol 3-phosphate; Hydrogen Ion; LPA(18:1(11Z)/0:0); Linoleoyl-CoA; NAD; NADH; PA(18:1(11Z)/18:2(9Z,12Z)); Phosphate; TG(18:1(11Z)/18:2(9Z,12Z)/20:4(5Z,8Z,11Z,14Z)); Water; cis-Vaccenoyl-CoA

Reactions and transport
1. NADH + Dihydroxyacetone phosphate + Hydrogen Ion => NAD + Glycerol 3-phosphate; enzyme: Glycerol-3-phosphate dehydrogenase [NAD(+)], cytoplasmic (GPD1)
2. Glycerol 3-phosphate + cis-Vaccenoyl-CoA => Coenzyme A + LPA(18:1(11Z)/0:0); enzyme: Glycerol-3-phosphate acyltransferase 1, mitochondrial (GPAM)
3. Linoleoyl-CoA + LPA(18:1(11Z)/0:0) => Coenzyme A + PA(18:1(11Z)/18:2(9Z,12Z)); enzyme: 1-acyl-sn-glycerol-3-phosphate acyltransferase alpha (AGPAT1)
4. Water + PA(18:1(11Z)/18:2(9Z,12Z)) => DG(18:1(11Z)/18:2(9Z,12Z)/0:0) + Phosphate; enzyme: Phosphatidate phosphatase LPIN1 (LPIN1)
5. DG(18:1(11Z)/18:2(9Z,12Z)/0:0) + Arachidonyl-CoA => Coenzyme A + TG(18:1(11Z)/18:2(9Z,12Z)/20:4(5Z,8Z,11Z,14Z)); enzyme: Diacylglycerol O-acyltransferase 1 (DGAT1)

Linked pathways
Glycolysis via Dihydroxyacetone phosphate

References
PMID 18238778, PMID 21873652, PMID 16214399, PMID 8944226, PMID 24549054, PMID 7772607, PMID 14702039, PMID 17974005